Cardiolipin Biosynthesis CL(a-13:0/i-18:0/i-17:0/a-17:0)[rac] (SMP0460623)

Organism: Homo sapiens
Category: Metabolite Pathway / Metabolic

Summary
Cardiolipin (CL) is an important component of the inner mitochondrial membrane where it constitutes about 20% of the total lipid composition. It is essential for the optimal function of numerous enzymes that are involved in mitochondrial energy metabolism (Wikipedia). Cardiolipin biosynthesis occurs mainly in the mitochondria, but there also exists an alternative synthesis route for CDP-diacylglycerol that takes place in the endoplasmic reticulum. This second route may supplement this pathway. All membrane-localized enzymes are coloured dark green in the image. First, dihydroxyacetone phosphate (or glycerone phosphate) from glycolysis is used by the cytosolic enzyme glycerol-3-phosphate dehydrogenase [NAD(+)] to synthesize sn-glycerol 3-phosphate. Second, the mitochondrial outer membrane enzyme glycerol-3-phosphate acyltransferase esterifies an acyl-group to the sn-1 position of sn-glycerol 3-phosphate to form 1-acyl-sn-glycerol 3-phosphate (lysophosphatidic acid or LPA). Third, the enzyme 1-acyl-sn-glycerol-3-phosphate acyltransferase converts LPA into phosphatidic acid (PA or 1,2-diacyl-sn-glycerol 3-phosphate) by esterifying an acyl-group to the sn-2 position of the glycerol backbone. PA is then transferred to the inner mitochondrial membrane to continue cardiolipin synthesis. Fourth, magnesium-dependent phosphatidate cytidylyltransferase catalyzes the conversion of PA into CDP-diacylglycerol. Fifth, CDP-diacylglycerol--glycerol-3-phosphate 3-phosphatidyltransferase synthesizes phosphatidylglycerophosphate (PGP). Sixth, phosphatidylglycerophosphatase and protein-tyrosine phosphatase dephosphorylates PGP to form phosphatidylglycerol (PG). Last, cardiolipin synthase catalyzes the synthesis of cardiolipin by transferring a phosphatidyl group from a second CDP-diacylglycerol to PG. It requires a divalent metal cation cofactor.

Proteins
Glycerol-3-phosphate dehydrogenase [NAD(+)], cytoplasmic (GPD1, P21695); 1-Acyl-sn-glycerol-3-phosphate acyltransferase epsilon (AGPAT5, Q9NUQ2); Phosphatidate cytidylyltransferase 2 (CDS2, O95674); CDP-diacylglycerol--glycerol-3-phosphate 3-phosphatidyltransferase, mitochondrial (PGS1, Q32NB8); Phosphatidylglycerophosphatase and protein-tyrosine phosphatase 1 (PTPMT1, Q8WUK0); Cardiolipin synthase (CRLS1, Q9UJA2); Glycerol-3-phosphate acyltransferase

Genes in the diagram
GPAM

Metabolites
Anteisotridecanoyl-CoA; CDP-DG(a-13:0/i-18:0); CDP-DG(i-17:0/a-17:0); Coenzyme A; Cytidine monophosphate; Cytidine triphosphate; Dihydroxyacetone phosphate; Glycerol 3-phosphate; Hydrogen Ion; Isooctadecanoyl-CoA; LysoPA(a-13:0/0:0); NAD; NADH; PA(a-13:0/i-18:0); PG(16:0/16:0); PGP(a-13:0/i-18:0); Phosphate; Pyrophosphate; Water

Reactions among these elements
1. Dihydroxyacetone phosphate + NADH => Glycerol 3-phosphate + NAD; enzyme: Glycerol-3-phosphate dehydrogenase [NAD(+)], cytoplasmic (GPD1)
2. Anteisotridecanoyl-CoA + Glycerol 3-phosphate => Coenzyme A + LysoPA(a-13:0/0:0); enzyme: Glycerol-3-phosphate acyltransferase (GPAM)
3. LysoPA(a-13:0/0:0) + Isooctadecanoyl-CoA => PA(a-13:0/i-18:0) + Coenzyme A; enzyme: 1-Acyl-sn-glycerol-3-phosphate acyltransferase epsilon (AGPAT5)
4. Cytidine triphosphate + PA(a-13:0/i-18:0) => Pyrophosphate + CDP-DG(a-13:0/i-18:0); enzyme: Phosphatidate cytidylyltransferase 2 (CDS2)
5. CDP-DG(a-13:0/i-18:0) + Glycerol 3-phosphate => PGP(a-13:0/i-18:0) + Cytidine monophosphate; enzyme: CDP-diacylglycerol--glycerol-3-phosphate 3-phosphatidyltransferase, mitochondrial (PGS1)

References
PMID 16678169, PMID 21173190, PMID 22409430, PMID 16460752, PMID 24549054, PMID 7772607, PMID 14702039, PMID 17974005